De Novo Triacylglycerol Biosynthesis TG(16:1(9Z)/18:4(6Z,9Z,12Z,15Z)/20:1(11Z)) (SMP0089641, PW090661)

Organism: Rattus norvegicus
Category: Metabolic
Propagated by homology from PW022448

Summary
A triglyceride (TG, triacylglycerol, TAG, or triacylglyceride) is an ester derived from glycerol and three fatty acids. Triglycerides are the main constituents of body fat in humans and other animals, as well as vegetable fat. They are also present in the blood to enable the bidirectional transference of adipose fat and blood glucose from the liver, and are a major component of human skin oils (Wikipedia). De novo biosynthesis of triglycerides is also known as the phosphatidic acid pathway, and it is mainly associated with the liver and adipose tissue. All membrane-localized enzymes are coloured dark green in the image. First, dihydroxyacetone phosphate (or glycerone phosphate) from glycolysis is used by the cytosolic enzyme glycerol-3-phosphate dehydrogenase [NAD(+)] to synthesize sn-glycerol 3-phosphate. Second, the mitochondrial outer membrane enzyme glycerol-3-phosphate acyltransferase esterifies an acyl-group to the sn-1 position of sn-glycerol 3-phosphate to form 1-acyl-sn-glycerol 3-phosphate (lysophosphatidic acid or LPA). The next three steps are localized to the endoplasmic reticulum membrane. The enzyme 1-acyl-sn-glycerol-3-phosphate acyltransferase converts LPA into phosphatidic acid (1,2-diacyl-sn-glycerol 3-phosphate) by esterifying an acyl-group to the sn-2 position of the glycerol backbone. Next, magnesium-dependent phosphatidate phosphatase catalyzes the conversion of phosphatidic acid into diacylglycerol. Last, the enzyme diacylglycerol O-acyltransferase synthesizes triacylglycerol from diacylglycerol and a fatty acyl-CoA.

Reactions and transport
1. NADH + Dihydroxyacetone phosphate + Hydrogen Ion => NAD + Glycerol 3-phosphate; catalyst: Glycerol-3-phosphate dehydrogenase [NAD(+)], cytoplasmic (Gpd1l)
2. Palmitoleyl-CoA + Glycerol 3-phosphate => Coenzyme A + LPA(16:1(9Z)/0:0); catalyst: Glycerol-3-phosphate acyltransferase 2, mitochondrial (Gpat2)
3. Transport: LPA(16:1(9Z)/0:0) [Mitochondrial Outer Membrane] => LPA(16:1(9Z)/0:0) [Endoplasmic Reticulum Membrane]
4. LPA(16:1(9Z)/0:0) + Stearidonoyl-CoA => Coenzyme A + PA(16:1(9Z)/18:4(6Z,9Z,12Z,15Z)); catalyst: 1-acylglycerol-3-phosphate O-acyltransferase 1
5. PA(16:1(9Z)/18:4(6Z,9Z,12Z,15Z)) + Water => DG(16:1(9Z)/18:4(6Z,9Z,12Z,15Z)/0:0) + Phosphate; catalyst: Lipin 2
6. DG(16:1(9Z)/18:4(6Z,9Z,12Z,15Z)/0:0) + Gondoyl-CoA => Coenzyme A + TG(16:1(9Z)/18:4(6Z,9Z,12Z,15Z)/20:1(11Z)); catalyst: Diacylglycerol O-acyltransferase (Dgat1)

Linked pathways
Glycolysis via Dihydroxyacetone phosphate

Proteins
Glycerol-3-phosphate dehydrogenase [NAD(+)] (Gpd1l, D3ZAP9); Glycerol-3-phosphate acyltransferase 2, mitochondrial (Gpat2, D3ZI76); 1-acylglycerol-3-phosphate O-acyltransferase 1; Lipin 2; Diacylglycerol O-acyltransferase 1 (Dgat1, Q9ERM3)

Metabolites
Coenzyme A; DG(16:1(9Z)/18:4(6Z,9Z,12Z,15Z)/0:0); Dihydroxyacetone phosphate; Glycerol 3-phosphate; Gondoyl-CoA; Hydrogen Ion; LPA(16:1(9Z)/0:0); NAD; NADH; PA(16:1(9Z)/18:4(6Z,9Z,12Z,15Z)); Palmitoleyl-CoA; Phosphate; Stearidonoyl-CoA; TG(16:1(9Z)/18:4(6Z,9Z,12Z,15Z)/20:1(11Z)); Water